AGORA2 Staphylococcus aureus M0103: Beta-alanine metabolism
Organism: Staphylococcus aureus M0103
4 reactions and 3 genes.

reaction | equation | compartment | EC | gene rule | PMID
ABUTD: Aminobutyraldehyde Dehydrogenase | 4-Aminobutanal + H2O + NAD+ => 4-Aminobutanoate + 2 H+ + NADH | cytosol | 1.2.1.-, 1.2.1.19, 1.2.1.3 | SWQ_RS17650 or SWQ_RS16750 | -
ABUTR: 4-Aminobutyraldehyde:nad[c]+ oxidoreductase | 4-Aminobutanal + H2O + NADP+ <=> 4-Aminobutanoate + 2 H+ + NADPH | cytosol | 1.2.1.3 | SWQ_RS16750 or SWQ_RS17650 | -
ASP1DC: Aspartate 1-Decarboxylase | L-aspartate + H+ => beta-alanine + CO2 | cytosol | 4.1.1.11, 4.1.1.15 | 1157011.3.428.peg | -
BAMPPALDOX: Beta-Aminopropion Aldehyde:NAD+ Oxidoreductase | beta-Aminopropion aldehyde + H2O + NAD+ => beta-alanine + 2 H+ + NADH | cytosol | - | SWQ_RS17650 or SWQ_RS16750 | -

Genes: SWQ_RS17650, SWQ_RS16750, 1157011.3.428.peg